AGORA2 Staphylococcus aureus M1015: Pyrimidine catabolism
Organism: Staphylococcus aureus M1015
10 reactions and 4 genes.

1. DCMP Deaminase, EC 3.5.4.12
   dCMP + H2O + H+ <-> dUMP + Ammonium  (cytosol)
   Genes: U55_RS12570
   Rhea 22927; KEGG R01663; MetaNetX MNXR97185

2. 5-Nucleotidase (dUMP), EC 3.1.3.5, 3.1.3.89
   dUMP + H2O -> Deoxyuridine + phosphate  (cytosol)
   Genes: U55_RS17965
   Rhea 29358; KEGG R02102; MetaNetX MNXR102028

3. 5-Nucleotidase (UMP), EC 3.1.3.5
   H2O + UMP -> phosphate + Uridine  (cytosol)
   Genes: U55_RS17965
   Rhea 29362; KEGG R00963; MetaNetX MNXR102032

4. Pyrimidine-Nucleoside Phosphorylase (Uracil), EC 2.4.2.2, 2.4.2.3
   phosphate + Uridine <-> alpha-D-Ribose 1-phosphate + uracil  (cytosol)
   Genes: U55_RS15020
   Rhea 24391; KEGG R01876; MetaNetX MNXR103377

5. pyrimidine nucleoside phosphorylase cytosine, EC 2.4.2.2
   cytosine + alpha-D-Ribose 1-phosphate <-> Cytidine + phosphate  (cytosol)
   Genes: U55_RS15020
   MetaNetX MNXR4547

6. Cytidine Deaminase, EC 3.5.4.5
   Cytidine + H2O + H+ -> Ammonium + Uridine  (cytosol)
   Genes: U55_RS12470
   Rhea 16072; KEGG R01878; MetaNetX MNXR97039

7. 5-Nucleotidase (dCMP), EC 3.1.3.5, 3.1.3.89
   dCMP + H2O -> Deoxycytidine + phosphate  (cytosol)
   Genes: U55_RS17965
   Rhea 29366; KEGG R01664; MetaNetX MNXR102033

8. Deoxycytidine Deaminase, EC 3.5.4.5
   Deoxycytidine + H2O + H+ -> Deoxyuridine + Ammonium  (cytosol)
   Genes: U55_RS12470
   Rhea 13436; KEGG R02485; MetaNetX MNXR97207

9. 5-Nucleotidase (CMP), EC 3.1.3.5, 3.1.3.91
   CMP + H2O -> Cytidine + phosphate  (cytosol)
   Genes: U55_RS17965
   Rhea 29370; KEGG R00511; MetaNetX MNXR102034

10. 5-Nucleotidase (dTMP), EC 3.1.3.35, 3.1.3.5, 3.1.3.89
   dTMP + H2O -> phosphate + Thymidine  (cytosol)
   Genes: U55_RS17965
   Rhea 11083; KEGG R01569; MetaNetX MNXR102035

Genes: U55_RS12470, U55_RS12570, U55_RS17965, U55_RS15020